Cardiolipin Biosynthesis CL(18:2(9Z,12Z)/18:4(6Z,9Z,12Z,15Z)/20:3(11Z,14Z,17Z)/20:4(5Z,8Z,11Z,14Z)) (SMP0325925)

Organism: Mus musculus
Category: Metabolite Pathway / Metabolic

Description:
Cardiolipin (CL) is an important component of the inner mitochondrial membrane where it constitutes about 20% of the total lipid composition. It is essential for the optimal function of numerous enzymes that are involved in mitochondrial energy metabolism (Wikipedia). Cardiolipin biosynthesis occurs mainly in the mitochondria, but there also exists an alternative synthesis route for CDP-diacylglycerol that takes place in the endoplasmic reticulum. This second route may supplement this pathway. All membrane-localized enzymes are coloured dark green in the image. First, dihydroxyacetone phosphate (or glycerone phosphate) from glycolysis is used by the cytosolic enzyme glycerol-3-phosphate dehydrogenase [NAD(+)] to synthesize sn-glycerol 3-phosphate. Second, the mitochondrial outer membrane enzyme glycerol-3-phosphate acyltransferase esterifies an acyl-group to the sn-1 position of sn-glycerol 3-phosphate to form 1-acyl-sn-glycerol 3-phosphate (lysophosphatidic acid or LPA). Third, the enzyme 1-acyl-sn-glycerol-3-phosphate acyltransferase converts LPA into phosphatidic acid (PA or 1,2-diacyl-sn-glycerol 3-phosphate) by esterifying an acyl-group to the sn-2 position of the glycerol backbone. PA is then transferred to the inner mitochondrial membrane to continue cardiolipin synthesis. Fourth, magnesium-dependent phosphatidate cytidylyltransferase catalyzes the conversion of PA into CDP-diacylglycerol. Fifth, CDP-diacylglycerol--glycerol-3-phosphate 3-phosphatidyltransferase synthesizes phosphatidylglycerophosphate (PGP). Sixth, phosphatidylglycerophosphatase and protein-tyrosine phosphatase dephosphorylates PGP to form phosphatidylglycerol (PG). Last, cardiolipin synthase catalyzes the synthesis of cardiolipin by transferring a phosphatidyl group from a second CDP-diacylglycerol to PG. It requires a divalent metal cation cofactor.

References:
PMID 3027100, PMID 3755721, PMID 3015943, PMID 1721057, PMID 16682971, PMID 16141072